Model Exported from COBRA Toolbox (emilpaulitz/PCM): Ascorbate and aldarate metabolism
Organism: an organism or community that the file does not name
9 reactions and 2 genes.

1. UDP-glucose:NAD+ 6-oxidoreductase (R00286)
   H2O, water + UDP-Glucose + 2 Nicotinamide adenine dinucleotide → 2 Nicotinamide adenine dinucleotide - reduced + UDP-glucuronate  (chloroplast)
   Note: Evidence and GPR from Uniprot or BRENDA

2. UDP-glucuronate 4-epimerase (R01385)
   UDP-glucuronate → UDP-D-galacturonate  (chloroplast)
   Note: Evidence and GPR from Uniprot or BRENDA

3. UDP-glucuronate 4-epimerase (reversible) (R01385_REV)
   UDP-D-galacturonate → UDP-glucuronate  (chloroplast)
   Note: Evidence and GPR from Uniprot or BRENDA

4. UTP:1-phospho-alpha-D-galacturonate uridylyltransferase; (R02634_EXP_1)
   Diphosphate, Pyrophosphate + UDP-D-galacturonate → Uridine triphosphate + H+, proton + 1-Phospho-alpha-D-galacturonate  (chloroplast)
   Genes: ATShahdara_3G29810
   Note: Imported from aragem model, gpr from Uniprot

5. UTP:1-phospho-alpha-D-galacturonate uridylyltransferase; (reversible) (R02634_REV_EXP_1)
   Uridine triphosphate + H+, proton + 1-Phospho-alpha-D-galacturonate → Diphosphate, Pyrophosphate + UDP-D-galacturonate  (chloroplast)
   Genes: ATShahdara_3G29810
   Note: Imported from aragem model, gpr from Uniprot

6. UTP:1-phospho-alpha-D-galacturonate uridylyltransferase; (R02634_EXP_2)
   Diphosphate, Pyrophosphate + UDP-D-galacturonate → Uridine triphosphate + H+, proton + 1-Phospho-alpha-D-galacturonate  (chloroplast)
   Genes: ATShahdara_3G51700
   Note: Imported from aragem model, gpr from Uniprot

7. UTP:1-phospho-alpha-D-galacturonate uridylyltransferase; (reversible) (R02634_REV_EXP_2)
   Uridine triphosphate + H+, proton + 1-Phospho-alpha-D-galacturonate → Diphosphate, Pyrophosphate + UDP-D-galacturonate  (chloroplast)
   Genes: ATShahdara_3G51700
   Note: Imported from aragem model, gpr from Uniprot

8. ATP:D-glucuronate 1-phosphotransferase (R01476)
   Adenosine 5-triphosphate + H+, proton + D-Glucuronate → Adenosine 5-diphosphate + D-Glucuronate 1-phosphate  (chloroplast)
   Note: Evidence and GPR from Uniprot or BRENDA

9. GDP-beta-L-galactose:hexose 1-phosphate guanylyltransferase (R07678)
   D-Mannose 1-phosphate + GDP-L-galactose → GDP-mannose + beta-L-Galactose 1-phosphate  (chloroplast)
   Note: Evidence and GPR from Uniprot or BRENDA

Genes: ATShahdara_3G29810, ATShahdara_3G51700